N-Glycan biosynthesis in Alicyclobacillus acidocaldarius (strain Tc-4-1)
Subsystem of Path2Models BMID000000140849, a genome-scale metabolic model of Alicyclobacillus acidocaldarius (strain Tc-4-1). It holds 1 reaction and 2 genes.
The model assigns no subsystems; reactions are grouped by the KEGG pathway of their KEGG reaction, so a group may be only a fragment of its pathway. Arrows are two-way because the pipeline did not curate directions.

1. GDPmannose:dolichyl-phosphate O-beta-D-mannosyltransferase (MNXR59218_i), EC 2.4.1.83
   H(+) + GDP-alpha-D-mannose + Dolichyl phosphate ⇌ Dolichyl phosphate D-mannose + GDP(2-)  (intracellular)
   Genes: TC41_1974 or TC41_2715